Empty model structure (CompBtBs/COBRAxy): ['Cholesterol exchange']
Organism: an organism or community that the file does not name
1 reaction.

Boundary reactions, extracellular, both ways: Cholesterol.